One subsystem of Gut microbiome atlas model msp_0135, a genome-scale metabolic model of [Clostridium] clostridioforme 2 (metagenomic species pangenome msp_0135): 3 reactions.
The model file names no subsystems; reactions are grouped by the subsystem or pathway that their identifiers have in BiGG, VMH, KEGG or MetaCyc, so a group may be only a fragment of its pathway.

- 2 NADPH + 2 H+ + Trinitrotoluene -> H2O + 2 NADP + 4-Hydroxylamino-2,6-dinitrotoluene in the cytosol. rxn07804 (EC 1.-.-.-), no gene assigned.
- 2 NADH + 2 H+ + Trinitrotoluene -> H2O + 2 NAD + 4-Hydroxylamino-2,6-dinitrotoluene in the cytosol. rxn07807 (EC 1.-.-.-), no gene assigned.
- 2 NADH + 2 H+ + Trinitrotoluene <-> H2O + 2 NAD + 2-Hydroxylamino-4,6-dinitrotoluene in the cytosol. rxn07832 (EC 1.-.-.-), no gene assigned.

Subsystem: Nitrotoluene degradation